brain_model (sysbiolux/ISB705MetabolicNetworkModeling): Miscellaneous
Organism: Homo sapiens
57 reactions and 65 genes.

reaction | equation | compartment | EC | gene rule | PMID
R Group Phosphotase 3 | ATP + CoA + R Total 3 Position => Pyrophosphate + AMP + R Total 3 Coenzyme A | cytosol | - | - | -
"Catalase A, Peroxisomal" | 2 Hydrogen peroxide => Oxygen + 2 H2O | peroxisome | 1.11.1.21, 1.11.1.6 | CAT | -
Decaprenyl Synthase | 7 Isopentenyl pyrophosphate + Farnesyl pyrophosphate => 7 Pyrophosphate + All Trans Decaprenyl Diphosphate | cytosol | 2.5.1.91 | - | -
Carboxylic Acid Dissociation | H2O + CO2 => Hydrogen Ion + Hydrogen carbonate | mitochondrion | 4.2.1.1 | CA5A or CA5B | -
Propanoate:Coa Ligase (AMP-Forming) | Hydrogen Ion + ATP + Propionic acid => Pyrophosphate + Propinol adenylate | mitochondrion | - | ACSS3 or ACSS2 or ACSS1 | -
Propinol Adenylate:Coa Ligase (AMP-Forming) | CoA + Propinol adenylate => Hydrogen Ion + Propionyl-CoA + AMP | mitochondrion | 6.2.1.17 | ACSS3 or ACSS2 or ACSS1 | -
"Pyruvate:[Dihydrolipoyllysine-Residue Acetyltransferase]-Lipoyllysine 2-Oxidoreductase (Decarboxylating, Acceptor-Acetylating)" | Hydrogen Ion + Lipoamide + Pyruvic acid => CO2 + S-Acetyldihydrolipoamide | mitochondrion | 1.2.4.1 | (PDHA1 and PDHB) or PDHA2 | -
Acetyl Coenzyme A:Enzyme N6- (Dihydrolipoyl)Lysine S-Acetyltransferase | CoA + S-Acetyldihydrolipoamide => Acetyl-CoA + Dihydrolipoamide | mitochondrion | 2.3.1.12, 2.3.1.168 | DLAT | -
Ec:1.1.1.42 | NAD + Isocitric acid <=> Hydrogen Ion + NADH + Oxalosuccinic acid | mitochondrion | - | (IDH3G and IDH3B and IDH3A) or IDH1 or IDH2 | -
Succinyl Coenzyme A:Glycine C-Succinyl-Transferase (Decarboxylating) | Hydrogen Ion + 2-Amino-3-Oxoadipate <=> CO2 + 5-Aminolevulinic acid | mitochondrion | - | ALAS1 or ALAS2 | -
3-Methoxy-4-Hydroxyphenylacetaldehyde:NAD+ Oxidoreductase Tyrosine Metabolism | H2O + NAD + Homovanillin <=> 2 Hydrogen Ion + NADH + Homovanillic acid | mitochondrion | 1.2.1.5 | ALDH3B1 or ALDH3A1 or ALDH3B2 or ALDH1A3 | -
3-Methoxy-4-Hydroxyphenylglycolaldehyde:NAD+ Oxidoreductase Tyrosine Metabolism | H2O + NAD + 3-Methoxy-4-hydroxyphenylglycolaldehyde <=> 2 Hydrogen Ion + NADH + Vanillylmandelic acid | mitochondrion | 1.2.1.5 | ALDH3B1 or ALDH3A1 or ALDH3B2 or ALDH1A3 | -
Inorganic Triphosphatase | H2O + Triphosphate => Hydrogen Ion + Phosphate + Pyrophosphate | cytosol | 3.6.1.25 | - | -
UTP:Sedoheptulose 7-Phosphate 1-Phosphotransferase | Uridine triphosphate + D-Sedoheptulose 7-phosphate <=> Hydrogen Ion + Uridine 5'-diphosphate + "Sedoheptulose 1,7-bisphosphate" | cytosol | - | PFKL | -
"Sedoheptulose 1, 7-Bisphosphate D-Glyceraldehyde-3-Phosphate-Lyase Carbon Fixation" | "Sedoheptulose 1,7-bisphosphate" <=> Dihydroxyacetone phosphate + D-Erythrose 4-phosphate | cytosol | - | ALDOC or ALDOB or ALDOA | -
"Steroyl Coenzyme A, Hydrogen-Donor:Oxygen Oxidoreductase Polyunsaturated Fatty Acid Biosynthesis" | 2 Hydrogen Ion + Oxygen + Palmityl-CoA + 2 Ferrocytochrome B5 => 2 H2O + Palmitoleyl CoA + 2 Ferricytochrome B5 | cytosol | - | SCD or SCD5 | -
NADH:Ferricytochrome-B5 Oxidoreductase | NADH + 2 Ferricytochrome B5 => Hydrogen Ion + NAD + 2 Ferrocytochrome B5 | cytosol | - | CYB5R3 or CYB5R1 or CYB5R2 | -
"Steroyl Coenzyme A, Hydrogen-Donor:Oxygen Oxidoreductase Polyunsaturated Fatty Acid Biosynthesis" | 2 Hydrogen Ion + Oxygen + Stearoyl-CoA + 2 Ferrocytochrome B5 => 2 H2O + Oleoyl-CoA + 2 Ferricytochrome B5 | cytosol | - | SCD or SCD5 | -
Carboxylic Acid Dissociation | H2O + CO2 <=> Hydrogen Ion + Hydrogen carbonate | cytosol | 4.2.1.1 | CA5A or CA5B | -
Oxalosuccinate:NADP+ Oxidoreductase (Decarboxylating) Ec:1.1.1.42 | Hydrogen Ion + Oxalosuccinic acid => Oxoglutaric acid + CO2 | cytosol | 1.1.1.42 | IDH1 | -
Isocitrate:NADP+ Oxidoreductase (Decarboxylating) Ec:1.1.1.42 | NADP + Isocitric acid <=> Hydrogen Ion + NADPH + Oxalosuccinic acid | cytosol | 1.1.1.42 | IDH1 or IDH2 | -
D-Glyceraldehyde:NAD+ Oxidoreductase Ec:1.2.1.3 | NAD + H2O + Glyceraldehyde <=> 2 Hydrogen Ion + NADH + Glyceric acid | cytosol | 1.2.1.3 | ALDH3A2 or ALDH2 or ALDH1B1 or ALDH9A1 or ALDH7A1 | -
ATP:(R)-Glycerate 3-Phosphotransferase Ec:2.7.1.31 | ATP + Glyceric acid => Hydrogen Ion + ADP + (2R)-2-Hydroxy-3-(phosphonatooxy)propanoate | cytosol | 2.7.1.31 | GLYCTK | -
Propanoate:Coa Ligase (AMP-Forming) Ec:6.2.1.1 Ec:6.2.1.17 | Hydrogen Ion + ATP + Propionic acid => Pyrophosphate + Propinol adenylate | cytosol | - | ACSS3 or ACSS2 or ACSS1 | -
Propinol Adenylate:Coa Ligase (AMP-Forming) Ec:6.2.1.17 Ec:6.2.1.1 | CoA + Propinol adenylate => Hydrogen Ion + AMP + Propionyl-CoA | cytosol | 6.2.1.17 | ACSS3 or ACSS2 or ACSS1 | -
"Inorganic Diphosphatase, Endoplasmic Reticulum" | H2O + Pyrophosphate => Hydrogen Ion + 2 Phosphate | endoplasmic reticulum | 3.6.1.1 | G6PC1 or G6PC3 or G6PC2 | -
Hydroxysteroid (17-Beta) Dehydrogenase 7 | 3 Hydrogen Ion + NADP + 3-Keto-4-methylzymosterol <=> NADPH + 4a-Methylzymosterol | endoplasmic reticulum | - | HSD17B7 | -
Succinyl Coenzyme A:Glycine C-Succinyl-Transferase (Decarboxylating) | Succinyl-CoA + Glycine <=> CoA + 2-Amino-3-Oxoadipate | mitochondrion | - | ALAS1 or ALAS2 | -
Citrate Hydro-Lyase | Citric acid <=> H2O + cis-Aconitic acid | mitochondrion | - | ACO2 or ACO1 | -
ATP:Sedoheptulose 7-Phosphate 1-Phosphotransferase | ATP + D-Sedoheptulose 7-phosphate => Hydrogen Ion + ADP + "Sedoheptulose 1,7-bisphosphate" | cytosol | - | PFKL | -
Isocitrate:NADP+ Oxidoreductase (Decarboxylating) | NADP + Isocitric acid => Hydrogen Ion + NADPH + Oxalosuccinic acid | mitochondrion | 1.1.1.42 | IDH1 or IDH2 | -
Isocitrate:NADP+ Oxidoreductase (Decarboxylating) | NADP + Isocitric acid <=> Hydrogen Ion + NADPH + Oxalosuccinic acid | peroxisome | 1.1.1.42 | IDH1 or IDH2 | -
Oxalosuccinate:NADP+ Oxidoreductase (Decarboxylating) | Hydrogen Ion + Oxalosuccinic acid => CO2 + Oxoglutaric acid | peroxisome | 1.1.1.42 | IDH1 or IDH2 | -
Isocitrate Hydro-Lyase | Isocitric acid => H2O + cis-Aconitic acid | mitochondrion | - | ACO2 or ACO1 | -
"2-Amino-4-Hydroxy-6- (Erythro-1, 2, 3-Trihydroxypropyl) Dihydropteridine Triphosphate Phosphohydrolase (Alkaline Optimum)" | 3 H2O + Dihydroneopterin triphosphate <=> 2 Hydrogen Ion + 3 Phosphate + "7,8-Dihydroneopterin" | extracellular space | 3.1.3.1 | ALPL | -
Fe (II):Oxygen Oxidoreductase | 4 Hydrogen Ion + 4 Fe2+ + Oxygen => 2 H2O + 4 Fe3+ | extracellular space | 1.16.3.1 | CP or (FTL and FTH1 and CP) or (FTMT) | -
Uroporphyrinogen I Carboxy-Lyase | 4 Hydrogen Ion + Uroporphyrinogen I <=> Coproporphyrinogen I + 4 CO2 | extracellular space | - | UROD | -
Carbonic Acid Hydro-Lyase | Hydrogen Ion + Hydrogen carbonate <=> H2O + CO2 | extracellular space | 4.2.1.1 | CA12 or CA2 or CA9 or CA14 or CA6 or CA1 or CA4 or CA7 or CA8 or CA13 | -
"2',3'-Cyclic-Nucleotide 3'-Phosphodiesterase" | H2O + "Uridine 2',3'-cyclic phosphate " <=> Hydrogen Ion + 3'-UMP | extracellular space | 3.1.4.16 | CNP | -
3-Methoxy-4-Hydroxyphenylacetaldehyde:NADP+ Oxidoreductase Tyrosine Metabolism | H2O + NADP + Homovanillin => 2 Hydrogen Ion + NADPH + Homovanillic acid | mitochondrion | - | ALDH3B1 or ALDH3A1 or ALDH3B2 or ALDH1A3 | -
3-Methoxy-4-Hydroxyphenylglycolaldehyde:NADP+ Oxidoreductase Tyrosine Metabolism | H2O + NADP + 3-Methoxy-4-hydroxyphenylglycolaldehyde => 2 Hydrogen Ion + NADPH + Vanillylmandelic acid | mitochondrion | 1.2.1.5 | ALDH3B1 or ALDH3A1 or ALDH3B2 or ALDH1A3 | -
3-Hydroxy-2-Methylpropanoyl Coenzyme A Hydrolase | H2O + 3-Hydroxyisobutyryl Coenzyme A => Hydrogen Ion + CoA + (S)-3-Hydroxyisobutyric acid | mitochondrion | - | HIBCH | -
Spontaneous Reaction | H2O + Thiosulfate => 2 Hydrogen Ion + Sulfate + Hydrogen sulfide | cytosol | - | - | -
"Amylo-1, 6-Glucosidase, 4-Alpha-Glucanotransferase" | D-Glucose + "Glycogen, Structure 3 (Glycogenin-7[1,4-Glc])" => H2O + Glycogenin-G7G1 | cytosol | - | AGL | -
"Amylo-1, 6-Glucosidase, 4-Alpha-Glucanotransferase" | Glycogenin-G7G1 => "Phosphorylase-Limit Dextrin (Glycogenin-1,6{4[1,4-Glc], 4[1,4-Glc]})" | cytosol | - | AGL | -
Carboxypeptidase A | H2O + Kinetensin <=> L-Leucine + Kinetensin 1-8 | extracellular space | - | CPA1 or CPA2 or CPA6 or CPA5 | -
Carboxypeptidase A | H2O + Neuromedin N <=> L-Leucine + Neuromedin N (1-4) | extracellular space | - | CPA1 or CPA2 or CPA6 or CPA5 | -
Fldact | Formaldehyde + Tetrahydrofolic acid => H2O + "5,10-Methylene-THF" | cytosol | - | - | -
Glycerone Phosphate Phosphohydrolase (Alkaline Optimum) | H2O + Dihydroxyacetone phosphate <=> Phosphate + Dihydroxyacetone | extracellular space | 3.1.3.-, 3.1.3.1, 3.1.3.2 | ALPL | -
"Transport of De-Fuc Form of Pa6, Lysosomal" | De-Fuc Form Of Pa6 (Wo Peptide Linkage) [cytosol] <=> De-Fuc Form Of Pa6 (Wo Peptide Linkage) [lysosome] | several | - | - | -
Boundary reactions, csf, both ways: 1-Phosphatidyl-1D-Myo-Inositol; "(12S)-12-hydroxyheptadeca-5,8,10-trienoic acid (12S-HHT)"; Ganglioside GA1 (d18:1/12:0); Ganglioside Gm1; Gm1B; Gd1B; Gt1B.

Genes: CAT, CA5A, CA5B, G6PC1, G6PC3, G6PC2, CP, FTL, FTH1, FTMT, CYB5R3, CYB5R1, CYB5R2, IDH1, IDH2, ALAS1, ALAS2, ACSS3, ACSS2, ACSS1, ACO2, ACO1, PDHA1, PDHB, PDHA2, ALDOC, ALDOB, ALDOA, PFKL, IDH3G, IDH3B, IDH3A, SCD, SCD5, DLAT, ALPL, ALDH3B1, ALDH3A1, ALDH3B2, ALDH1A3, UROD, HIBCH, HSD17B7, AGL, CA12, CA2, CA9, CA14, CA6, CA1, CA4, CA7, CA8, CA13, CNP, CPA1, CPA2, CPA6, CPA5, GLYCTK, ALDH3A2, ALDH2, ALDH1B1, ALDH9A1, ALDH7A1